Path2Models BMID000000141238: Tyrosine metabolism
Organism: Bacillus cereus subsp. cytotoxis (strain NVH 391-98)
23 reactions and 24 genes.
The model assigns no subsystems; reactions are grouped by the KEGG pathway of their KEGG reaction, so a group may be only a fragment of its pathway. Arrows are two-way because the pipeline did not curate directions.

- 2 H(+) + succinate(2-) + NADPH ⇌ 4-oxobutanoate + H2O + NADP(+) in the intracellular. Succinate-semialdehyde:NADP+ oxidoreductase (EC 1.2.1.16, 1.2.1.79), encoded by BCER98_RS01845 or MetaCyc_GH2A_376_MONOMER.
- H(+) + H(+) + (3E)-5-oxopent-3-ene-1,2,5-tricarboxylate + NADPH ⇌ 5-Carboxymethyl-2-hydroxymuconic semialdehyde + H2O + NADP(+) in the intracellular. 5-carboxymethyl-2-hydroxymuconic-semialdehyde:NADP+ oxidoreductase (EC 1.1.1.312, 1.2.1.45), encoded by hpaE.
- 2 H(+) + NADH(2-) + (3E)-5-oxopent-3-ene-1,2,5-tricarboxylate ⇌ 5-Carboxymethyl-2-hydroxymuconic semialdehyde + H2O + NAD(+) in the intracellular. 5-carboxymethyl-2-hydroxymuconic-semialdehyde:NAD+ oxidoreductase (EC 1.1.1.312, 1.2.1.45, 1.2.1.60), encoded by hpaE or MetaCyc_GH2A_1076_MONOMER.
- H(+) + 5-Carboxymethyl-2-hydroxymuconic semialdehyde ⇌ dioxygen + (3,4-dihydroxyphenyl)acetate in the intracellular. 3,4-Dihydroxyphenylacetate:oxygen 2,3-oxidoreductase (decyclizing) (EC 1.13.11.15), encoded by MetaCyc_GH2A_1078_MONOMER.
- H2O + (3,4-dihydroxyphenyl)acetate + NAD(+) ⇌ H(+) + NADH(2-) + dioxygen + 4-hydroxyphenylacetate in the intracellular. 4-hydroxyphenylacetate,NADH:oxygen oxidoreductase (3-hydroxylating) (EC 1.14.14.9), encoded by hpaB.
- 2 H(+) + NADH(2-) + succinate(2-) ⇌ 4-oxobutanoate + H2O + NAD(+) in the intracellular. Succinate-semialdehyde:NAD+ oxidoreductase (EC 1.2.1.16, 1.2.1.24), encoded by BCER98_RS01845.
- 3,4-dihydroxyphenylethyleneglycol + NAD(+) ⇌ H(+) + NADH(2-) + 3,4-dihydroxymandelaldehyde in the intracellular. 3,4-dihydroxyphenylethyleneglycol:NAD+ oxidoreductase (EC 1.1.1.1), encoded by adhP or MetaCyc_GH2A_879_MONOMER or MetaCyc_GH2A_1722_MONOMER or MetaCyc_GH2A_2041_MONOMER or MetaCyc_GH2A_3795_MONOMER.
- H(+) + H(+) + NADH(2-) + 3,4-dihydroxymandelate ⇌ 3,4-dihydroxymandelaldehyde + H2O + NAD(+) in the intracellular. 3,4-Dihydroxymandelaldehyde:NAD+ oxidoreductase (EC 1.2.1.3, 1.2.1.5), encoded by MetaCyc_GH2A_2338_MONOMER.
- H2O + (3,4-dihydroxyphenyl)acetate + NAD(+) ⇌ H(+) + NADH(2-) + 3-hydroxyphenylacetate + dioxygen in the intracellular. 3-Hydroxyphenylacetate,NADH:oxygen oxidoreductase (3-hydroxylating) (EC 1.14.14.9), encoded by hpaB.
- 2 H(+) + NADH(2-) + (3,4-dihydroxyphenyl)acetate ⇌ 3,4-dihydroxyphenylacetaldehyde + H2O + NAD(+) in the intracellular. 3,4-Dihydroxyphenylacetaldehyde:NAD+ oxidoreductase (EC 1.2.1.29, 1.2.1.3, 1.2.1.5), encoded by MetaCyc_GH2A_2338_MONOMER.
- H(+) + NADH(2-) + (4-hydroxyphenyl)acetaldehyde ⇌ 2-(4-hydroxyphenyl)ethanol + NAD(+) in the intracellular. 4-Hydroxyphenylethanol:NAD+ oxidoreductase (EC 1.1.1.1, 1.1.1.90), encoded by MetaCyc_GH2A_879_MONOMER or MetaCyc_GH2A_1722_MONOMER or MetaCyc_GH2A_2041_MONOMER or MetaCyc_GH2A_3795_MONOMER.
- 2 H(+) + NADH(2-) + vanillylmandelate ⇌ 3-methoxy-4-hydroxyphenylglycolaldehyde + H2O + NAD(+) in the intracellular. 3-Methoxy-4-hydroxyphenylglycolaldehyde:NAD+ oxidoreductase (EC 1.2.1.3, 1.2.1.5), encoded by MetaCyc_GH2A_2338_MONOMER.
- CO(2) + homogentisate ⇌ 3-(4-hydroxyphenyl)pyruvate + dioxygen in the intracellular. 4-Hydroxyphenylpyruvate:oxygen oxidoreductase (hydroxylating,decarboxylating) (EC 1.13.11.27), encoded by hppD or MetaCyc_GH2A_269_MONOMER.
- 2-oxoglutarate + L-tyrosine zwitterion ⇌ 3-(4-hydroxyphenyl)pyruvate + L-glutamate in the intracellular. L-tyrosine:2-oxoglutarate aminotransferase (EC 2.6.1.1, 2.6.1.5, 2.6.1.57, 2.6.1.9), encoded by BCER98_RS06760 or hisC.
- H(+) + H2O + dioxygen + L-tyrosine zwitterion ⇌ H(+) + NH4(+) + 3-(4-hydroxyphenyl)pyruvate + hydrogen peroxide in the intracellular. L-Tyrosine:oxygen oxidoreductase (deaminating) (EC 1.4.3.2), encoded by hisC or BCER98_RS06760.
- pyruvate + L-tyrosine zwitterion ⇌ 3-(4-hydroxyphenyl)pyruvate + L-alanine zwitterion in the intracellular. L-tyrosine:pyruvate aminotransferase (EC 2.6.1.58), encoded by hisC or BCER98_RS06760.
- H(+) + 4-maleylacetoacetate ⇌ homogentisate + dioxygen in the intracellular. Homogentisate:oxygen 1,2-oxidoreductase (decyclizing) (EC 1.13.11.5), encoded by BCER98_RS01325 or MetaCyc_GH2A_271_MONOMER.
- 4-oxobutanoate + pyruvate ⇌ 4-hydroxy-2-ketopimelate in the intracellular. 4-hydroxy-2-oxo-heptandioate succinate semialdehyde-lyase (pyruvate-forming) (EC 4.1.2.-, 4.1.2.n4), encoded by MetaCyc_GH2A_1075_MONOMER.
- H(+) + CoA + p-Hydroxyphenylacetylglycine ⇌ glycine + 4-Hydroxyphenylacetyl-CoA in the intracellular. R04777 (EC 2.3.1.-), encoded by BCER98_RS05800.
- (3E)-5-oxopent-3-ene-1,2,5-tricarboxylate ⇌ 5-Carboxy-2-oxohept-3-enedioate in the intracellular. 5-Carboxymethyl-2-hydroxymuconate delta2,delta4-2-oxo,delta3-isomerase (EC 5.3.3.10), encoded by BCER98_RS05315.
- H(+) + 5-Carboxy-2-oxohept-3-enedioate ⇌ CO(2) + 2-oxohept-3-enedioate in the intracellular. 5-oxopent-3-ene-1,2,5-tricarboxylate carboxy-lyase (EC 4.1.1.68), encoded by BCER98_RS05305 or BCER98_RS05310.
- 2-oxohept-3-enedioate ⇌ 2-Oxohept-3-enedioate in the intracellular. R04134 (EC 5.3.3.-), encoded by BCER98_RS05305 or BCER98_RS05310.
- H2O + 4-fumarylacetoacetate(2-) ⇌ H(+) + acetoacetate + fumarate(2-) in the intracellular. 4-fumarylacetoacetate fumarylhydrolase (EC 3.7.1.2), encoded by MetaCyc_GH2A_270_MONOMER.

Genes: hppD, MetaCyc_GH2A_269_MONOMER, BCER98_RS01845, MetaCyc_GH2A_376_MONOMER, adhP, MetaCyc_GH2A_879_MONOMER, MetaCyc_GH2A_1722_MONOMER, MetaCyc_GH2A_2041_MONOMER, MetaCyc_GH2A_3795_MONOMER, BCER98_RS01325, MetaCyc_GH2A_271_MONOMER, hpaB, BCER98_RS06760, hisC, BCER98_RS05800, BCER98_RS05315, BCER98_RS05305, BCER98_RS05310, hpaE, MetaCyc_GH2A_1076_MONOMER, MetaCyc_GH2A_2338_MONOMER, MetaCyc_GH2A_1078_MONOMER, MetaCyc_GH2A_1075_MONOMER, MetaCyc_GH2A_270_MONOMER